One subsystem of BiGGr 562_22351, a genome-scale metabolic model of Escherichia coli (genome 562.22351): 268 reactions and 8 genes (part 2 of 2).
The model file names no subsystems; reactions are grouped by the subsystem or pathway that their identifiers have in BiGG, VMH, KEGG or MetaCyc, so a group may be only a fragment of its pathway.

135. N-Acetyl-D-glucosamine transport via diffusion (extracellular to periplasm)
   N-acetyl-D-glucosamine [extracellular space] <-> N-acetyl-D-glucosamine [periplasm]
   Genes: PMKJLEBF_03476 or PMKJLEBF_02670 or PMKJLEBF_02045 or PMKJLEBF_01207

136. L-methionine transport via diffusion (extracellular to periplasm)
   L-methionine [extracellular space] <-> L-methionine [periplasm]
   Genes: PMKJLEBF_03476 or PMKJLEBF_02670 or PMKJLEBF_02045 or PMKJLEBF_01207

137. mannitol transport via diffusion (extracellular to periplasm)
   D-mannitol [extracellular space] <-> D-mannitol [periplasm]
   Genes: PMKJLEBF_02045 or PMKJLEBF_01207 or PMKJLEBF_03476 or PMKJLEBF_02670

138. glucose 6-phosphate transport via diffusion (extracellular to periplasm)
   D-glucopyranose 6-phosphate(2-) [extracellular space] <-> D-glucopyranose 6-phosphate(2-) [periplasm]
   Genes: PMKJLEBF_03476 or PMKJLEBF_02670 or PMKJLEBF_02045 or PMKJLEBF_01207

139. sodium transport via diffusion (extracellular to periplasm)
   sodium(1+) [extracellular space] <-> sodium(1+) [periplasm]
   Genes: PMKJLEBF_03476 or PMKJLEBF_02670 or PMKJLEBF_02045 or PMKJLEBF_01207

140. molybdate transport via diffusion (extracellular to periplasm)
   molybdate [extracellular space] <-> molybdate [periplasm]
   Genes: PMKJLEBF_03476 or PMKJLEBF_02670 or PMKJLEBF_02045 or PMKJLEBF_01207

141. nickel transport via diffusion (extracellular to periplasm)
   nickel(2+) [extracellular space] <-> nickel(2+) [periplasm]
   Genes: PMKJLEBF_03476 or PMKJLEBF_02670 or PMKJLEBF_02045 or PMKJLEBF_01207

142. Nicotinic acid transport via diffusion (extracellular to periplasm)
   nicotinate [extracellular space] <-> nicotinate [periplasm]
   Genes: PMKJLEBF_03476 or PMKJLEBF_02670 or PMKJLEBF_02045 or PMKJLEBF_01207

143. ammonia transport via diffusion (extracellular to periplasm)
   ammonium [extracellular space] <-> ammonium [periplasm]
   Genes: PMKJLEBF_02045 or PMKJLEBF_01207 or PMKJLEBF_03476 or PMKJLEBF_02670

144. hydrogen peroxide transport via diffusion (external)
   hydrogen peroxide [extracellular space] <-> hydrogen peroxide [periplasm]
   Genes: PMKJLEBF_03476 or PMKJLEBF_02670 or PMKJLEBF_02045 or PMKJLEBF_01207

145. adenine transport via diffusion (extracellular to periplasm)
   adenine [extracellular space] <-> adenine [periplasm]
   Genes: PMKJLEBF_03476 or PMKJLEBF_02670 or PMKJLEBF_02045 or PMKJLEBF_01207

146. arsenite transport via diffusion (extracellular to periplasm)
   arsenite(3-) [extracellular space] <-> arsenite(3-) [periplasm]
   Genes: PMKJLEBF_03476 or PMKJLEBF_02670 or PMKJLEBF_02045 or PMKJLEBF_01207

147. agmatine transport via diffusion (extracellular to periplasm)
   agmatinium(2+) [extracellular space] <-> agmatinium(2+) [periplasm]
   Genes: PMKJLEBF_03476 or PMKJLEBF_02670 or PMKJLEBF_02045 or PMKJLEBF_01207

148. L-alanine transport via diffusion (extracellular to periplasm)
   L-alanine [extracellular space] <-> L-alanine [periplasm]
   Genes: PMKJLEBF_03476 or PMKJLEBF_02045 or PMKJLEBF_01207 or PMKJLEBF_02670

149. beta-alanine transport via diffusion (extracellular to periplasm)
   beta-alanine [extracellular space] <-> beta-alanine [periplasm]
   Genes: PMKJLEBF_03476 or PMKJLEBF_02670 or PMKJLEBF_02045 or PMKJLEBF_01207

150. D-Alanine transport via diffusion (extracellular to periplasm)
   D-alanine [extracellular space] <-> D-alanine [periplasm]
   Genes: PMKJLEBF_03476 or PMKJLEBF_02670 or PMKJLEBF_02045 or PMKJLEBF_01207

151. 2-O-alpha-mannosyl-D-glycerate transport via diffusion (extracellular to periplasm)
   2-(alpha-D-mannosyl)-D-glycerate [extracellular space] <-> 2-(alpha-D-mannosyl)-D-glycerate [periplasm]
   Genes: PMKJLEBF_03476 or PMKJLEBF_02670 or PMKJLEBF_02045 or PMKJLEBF_01207

152. AMP transport via diffusion (extracellular to periplasm)
   adenosine 5'-monophosphate(2-) [extracellular space] <-> adenosine 5'-monophosphate(2-) [periplasm]
   Genes: PMKJLEBF_01207 or PMKJLEBF_03476 or PMKJLEBF_02670 or PMKJLEBF_02045

153. D-fructuronate transport via diffusion (extracellular)
   D-fructofuranuronate [extracellular space] <-> D-fructofuranuronate [periplasm]
   Genes: PMKJLEBF_03476 or PMKJLEBF_02670 or PMKJLEBF_02045 or PMKJLEBF_01207

154. L-arabinose transport via diffusion (extracellular to periplasm)
   aldehydo-L-arabinose [extracellular space] <-> aldehydo-L-arabinose [periplasm]
   Genes: PMKJLEBF_03476 or PMKJLEBF_02670 or PMKJLEBF_02045 or PMKJLEBF_01207

155. L-arginine transport via diffusion (extracellular to periplasm)
   L-argininium(1+) [extracellular space] <-> L-argininium(1+) [periplasm]
   Genes: PMKJLEBF_03476 or PMKJLEBF_02670 or PMKJLEBF_02045 or PMKJLEBF_01207

156. L-ascorbate transport via diffusion (extracellular to periplasm)
   L-ascorbic acid [extracellular space] <-> L-ascorbic acid [periplasm]
   Genes: PMKJLEBF_03476 or PMKJLEBF_02670 or PMKJLEBF_02045 or PMKJLEBF_01207

157. D-glycerate transport via diffusion (extracellular to periplasm)
   D-glycerate [extracellular space] <-> D-glycerate [periplasm]
   Genes: PMKJLEBF_03476 or PMKJLEBF_02670 or PMKJLEBF_02045 or PMKJLEBF_01207

158. Butyrate transport via diffusion (extracellular to periplasm)
   butyrate [extracellular space] <-> butyrate [periplasm]
   Genes: PMKJLEBF_03476 or PMKJLEBF_02670 or PMKJLEBF_02045 or PMKJLEBF_01207

159. choline transport via diffusion (extracellular to periplasm)
   choline [extracellular space] <-> choline [periplasm]
   Genes: PMKJLEBF_03476 or PMKJLEBF_02670 or PMKJLEBF_02045 or PMKJLEBF_01207

160. S-methyl-L-methionine transport via diffusion (extracellular to periplasm)
   S-methyl-L-methionine [extracellular space] <-> S-methyl-L-methionine [periplasm]
   Genes: PMKJLEBF_03476 or PMKJLEBF_02670 or PMKJLEBF_02045 or PMKJLEBF_01207

161. iron (III) transport via diffusion (extracellular to periplasm)
   iron(3+) [extracellular space] <-> iron(3+) [periplasm]
   Genes: PMKJLEBF_03476 or PMKJLEBF_02670 or PMKJLEBF_02045 or PMKJLEBF_01207

162. magnesium (Mg+2) transport via diffusion (extracellular to periplasm)
   magnesium(2+) [extracellular space] <-> magnesium(2+) [periplasm]
   Genes: PMKJLEBF_03476 or PMKJLEBF_02670 or PMKJLEBF_02045 or PMKJLEBF_01207

163. zinc (Zn+2) transport via diffusion (extracellular to periplasm)
   zinc(2+) [extracellular space] <-> zinc(2+) [periplasm]
   Genes: PMKJLEBF_03476 or PMKJLEBF_02670 or PMKJLEBF_02045 or PMKJLEBF_01207

164. cadmium (Cd+2) transport via diffusion (extracellular to periplasm)
   cadmium(2+) [extracellular space] <-> cadmium(2+) [periplasm]
   Genes: PMKJLEBF_03476 or PMKJLEBF_02670 or PMKJLEBF_02045 or PMKJLEBF_01207

165. CO2 transport via diffusion (extracellular to periplasm)
   CO2 [extracellular space] <-> CO2 [periplasm]
   Genes: PMKJLEBF_03476 or PMKJLEBF_02670 or PMKJLEBF_02045 or PMKJLEBF_01207

166. L-carnitine transport via diffusion (extracellular to periplasm)
   (R)-carnitine [extracellular space] <-> (R)-carnitine [periplasm]
   Genes: PMKJLEBF_03476 or PMKJLEBF_02670 or PMKJLEBF_02045 or PMKJLEBF_01207

167. cobalt (Co+2) transport via diffusion (extracellular to periplasm)
   cobalt(2+) [extracellular space] <-> cobalt(2+) [periplasm]
   Genes: PMKJLEBF_03476 or PMKJLEBF_02670 or PMKJLEBF_02045 or PMKJLEBF_01207

168. deoxyinosine transport via diffusion (extracellular to periplasm)
   2'-deoxyinosine [extracellular space] <-> 2'-deoxyinosine [periplasm]
   Genes: PMKJLEBF_03476 or PMKJLEBF_02670 or PMKJLEBF_02045 or PMKJLEBF_01207

169. dIMP transport via diffusion (extracellular to periplasm)
   2'-deoxyinosine 5'-phosphate(2-) [extracellular space] <-> 2'-deoxyinosine 5'-phosphate(2-) [periplasm]
   Genes: PMKJLEBF_03476 or PMKJLEBF_02670 or PMKJLEBF_02045 or PMKJLEBF_01207

170. Dimethyl sulfide transport via diffusion (extracellular to periplasm)
   dimethyl sulfide [extracellular space] <-> dimethyl sulfide [periplasm]
   Genes: PMKJLEBF_03476 or PMKJLEBF_02670 or PMKJLEBF_02045 or PMKJLEBF_01207

171. cytosine transport via diffusion (extracellular to periplasm)
   cytosine [extracellular space] <-> cytosine [periplasm]
   Genes: PMKJLEBF_03476 or PMKJLEBF_02670 or PMKJLEBF_02045 or PMKJLEBF_01207

172. Cyanate transport via diffusion (extracellular to periplasm)
   cyanate [extracellular space] <-> cyanate [periplasm]
   Genes: PMKJLEBF_01207 or PMKJLEBF_03476 or PMKJLEBF_02670 or PMKJLEBF_02045

173. mercury (Hg+2) transport via diffusion (extracellular to periplasm)
   mercury(2+) [extracellular space] <-> mercury(2+) [periplasm]
   Genes: PMKJLEBF_03476 or PMKJLEBF_02670 or PMKJLEBF_02045 or PMKJLEBF_01207

174. xanthosine transport via diffusion (extracellular to periplasm)
   xanthosine [extracellular space] <-> xanthosine [periplasm]
   Genes: PMKJLEBF_03476 or PMKJLEBF_02670 or PMKJLEBF_02045 or PMKJLEBF_01207

175. L-cysteine transport via diffusion (extracellular to periplasm)
   L-cysteine zwitterion [extracellular space] <-> L-cysteine zwitterion [periplasm]
   Genes: PMKJLEBF_03476 or PMKJLEBF_02670 or PMKJLEBF_02045 or PMKJLEBF_01207

176. cytidine transport via diffusion (extracellular to periplasm)
   cytidine [extracellular space] <-> cytidine [periplasm]
   Genes: PMKJLEBF_03476 or PMKJLEBF_02670 or PMKJLEBF_02045 or PMKJLEBF_01207

177. Dihydroxyacetone transport via diffusion (extracellular to periplasm)
   dihydroxyacetone [extracellular space] <-> dihydroxyacetone [periplasm]
   Genes: PMKJLEBF_03476 or PMKJLEBF_02670 or PMKJLEBF_02045 or PMKJLEBF_01207

178. ethanol transport via diffusion (extracellular to periplasm)
   ethanol [extracellular space] <-> ethanol [periplasm]
   Genes: PMKJLEBF_03476 or PMKJLEBF_02670 or PMKJLEBF_02045 or PMKJLEBF_01207

179. Decanoate transport via diffusion (extracellular to periplasm)
   decanoate [extracellular space] <-> decanoate [periplasm]
   Genes: PMKJLEBF_03476 or PMKJLEBF_02670 or PMKJLEBF_02045 or PMKJLEBF_01207

180. acetoacetate transport via diffusion (extracellular to periplasm)
   acetoacetate [extracellular space] <-> acetoacetate [periplasm]
   Genes: PMKJLEBF_03476 or PMKJLEBF_02670 or PMKJLEBF_02045 or PMKJLEBF_01207

181. deoxyguanosine transport via diffusion (extracellular to periplasm)
   2'-deoxyguanosine [extracellular space] <-> 2'-deoxyguanosine [periplasm]
   Genes: PMKJLEBF_03476 or PMKJLEBF_02670 or PMKJLEBF_02045 or PMKJLEBF_01207

182. h2s transport via diffusion (extracellular to periplasm)
   hydrogen sulfide [extracellular space] <-> hydrogen sulfide [periplasm]
   Genes: PMKJLEBF_02045 or PMKJLEBF_01207 or PMKJLEBF_03476 or PMKJLEBF_02670

183. tyramine transport via diffusion (extracellular to periplasm)
   tyraminium [extracellular space] <-> tyraminium [periplasm]
   Genes: PMKJLEBF_03476 or PMKJLEBF_02670 or PMKJLEBF_02045 or PMKJLEBF_01207

184. CMP transport via diffusion (extracellular to periplasm)
   cytidine 5'-monophosphate(2-) [extracellular space] <-> cytidine 5'-monophosphate(2-) [periplasm]
   Genes: PMKJLEBF_03476 or PMKJLEBF_02670 or PMKJLEBF_02045 or PMKJLEBF_01207

185. dUMP transport via diffusion (extracellular to periplasm)
   dUMP(2-) [extracellular space] <-> dUMP(2-) [periplasm]
   Genes: PMKJLEBF_03476 or PMKJLEBF_02670 or PMKJLEBF_02045 or PMKJLEBF_01207

186. XMP transport via diffusion (extracellular to periplasm)
   5'-xanthylate(2-) [extracellular space] <-> 5'-xanthylate(2-) [periplasm]
   Genes: PMKJLEBF_03476 or PMKJLEBF_02670 or PMKJLEBF_02045 or PMKJLEBF_01207

187. formaldehyde transport via diffusion (extracellular to periplasm)
   formaldehyde [extracellular space] <-> formaldehyde [periplasm]
   Genes: PMKJLEBF_03476 or PMKJLEBF_02670 or PMKJLEBF_02045 or PMKJLEBF_01207

188. copper (Cu+2) transport via diffusion (extracellular to periplasm)
   copper(2+) [extracellular space] <-> copper(2+) [periplasm]
   Genes: PMKJLEBF_02045 or PMKJLEBF_01207 or PMKJLEBF_03476 or PMKJLEBF_02670

189. chloride (Cl-1) transport via diffusion (extracellular to periplasm)
   chloride [extracellular space] <-> chloride [periplasm]
   Genes: PMKJLEBF_03476 or PMKJLEBF_02670 or PMKJLEBF_02045 or PMKJLEBF_01207

190. D-cysteine transport via diffusion (extracellular to periplasm)
   D-cysteine zwitterion [extracellular space] <-> D-cysteine zwitterion [periplasm]
   Genes: PMKJLEBF_03476 or PMKJLEBF_02670 or PMKJLEBF_02045 or PMKJLEBF_01207

191. GMP transport via diffusion (extracellular to periplasm)
   guanosine 5'-monophosphate(2-) [extracellular space] <-> guanosine 5'-monophosphate(2-) [periplasm]
   Genes: PMKJLEBF_01207 or PMKJLEBF_03476 or PMKJLEBF_02670 or PMKJLEBF_02045

192. IMP transport via diffusion (extracellular to periplasm)
   IMP(2-) [extracellular space] <-> IMP(2-) [periplasm]
   Genes: PMKJLEBF_03476 or PMKJLEBF_02670 or PMKJLEBF_02045 or PMKJLEBF_01207

193. glycero-3-phospho-1-inositol transport via diffusion (extracellular to periplasm)
   1-(sn-glycero-3-O-phosphonato)-1D-myo-inositol [extracellular space] <-> 1-(sn-glycero-3-O-phosphonato)-1D-myo-inositol [periplasm]
   Genes: PMKJLEBF_03476 or PMKJLEBF_02670 or PMKJLEBF_02045 or PMKJLEBF_01207

194. glycerophoglycerol transport via diffusion (extracellular to periplasm)
   sn-glycero-3-phosphoglycerol(1-) [extracellular space] <-> sn-glycero-3-phosphoglycerol(1-) [periplasm]
   Genes: PMKJLEBF_03476 or PMKJLEBF_02670 or PMKJLEBF_02045 or PMKJLEBF_01207

195. glycero-3-phosphoethanolamine transport via diffusion (extracellular to periplasm)
   glycerophosphatidylethanolamine [extracellular space] <-> glycerophosphatidylethanolamine [periplasm]
   Genes: PMKJLEBF_02670 or PMKJLEBF_02045 or PMKJLEBF_01207 or PMKJLEBF_03476

196. glycero-3-phosphocholine transport via diffusion (extracellular to periplasm)
   choline alfoscerate [extracellular space] <-> choline alfoscerate [periplasm]
   Genes: PMKJLEBF_03476 or PMKJLEBF_02670 or PMKJLEBF_02045 or PMKJLEBF_01207

197. UMP transport via diffusion (extracellular to periplasm)
   uridine 5'-monophosphate(2-) [extracellular space] <-> uridine 5'-monophosphate(2-) [periplasm]
   Genes: PMKJLEBF_02670 or PMKJLEBF_02045 or PMKJLEBF_01207 or PMKJLEBF_03476

198. D-glucose 1-phosphate transport via diffusion
   D-glucopyranose 1-phosphate(2-) [extracellular space] <-> D-glucopyranose 1-phosphate(2-) [periplasm]
   Genes: PMKJLEBF_03476 or PMKJLEBF_02670 or PMKJLEBF_02045 or PMKJLEBF_01207

199. shikimate transport via diffusion (extracellular to periplasm)
   shikimate [extracellular space] <-> shikimate [periplasm]
   Genes: PMKJLEBF_03476 or PMKJLEBF_02670 or PMKJLEBF_02045 or PMKJLEBF_01207

200. Manganese (Mn+2) transport via diffusion (extracellular to periplasm)
   manganese(2+) [extracellular space] <-> manganese(2+) [periplasm]
   Genes: PMKJLEBF_03476 or PMKJLEBF_02670 or PMKJLEBF_02045 or PMKJLEBF_01207

201. D-galactose 1-phosphate transport via diffusion (extracellular to periplasm)
   alpha-D-galactose 1-phosphate(2-) [extracellular space] <-> alpha-D-galactose 1-phosphate(2-) [periplasm]
   Genes: PMKJLEBF_03476 or PMKJLEBF_02670 or PMKJLEBF_02045 or PMKJLEBF_01207

202. superoxide anion transport via diffusion (extracellular to periplasm)
   superoxide [extracellular space] <-> superoxide [periplasm]
   Genes: PMKJLEBF_02045 or PMKJLEBF_01207 or PMKJLEBF_03476 or PMKJLEBF_02670

203. L-homoserine transport via diffusion (extracellular to periplasm)
   L-homoserine [extracellular space] <-> L-homoserine [periplasm]
   Genes: PMKJLEBF_03476 or PMKJLEBF_02670 or PMKJLEBF_02045 or PMKJLEBF_01207

204. SO2 transport via diffusion (extracellular to periplasm)
   sulfur dioxide [extracellular space] <-> sulfur dioxide [periplasm]
   Genes: PMKJLEBF_03476 or PMKJLEBF_02670 or PMKJLEBF_02045 or PMKJLEBF_01207

205. dAMP transport via diffusion (extracellular to periplasm)
   2'-deoxyadenosine 5'-monophosphate(2-) [extracellular space] <-> 2'-deoxyadenosine 5'-monophosphate(2-) [periplasm]
   Genes: PMKJLEBF_03476 or PMKJLEBF_02670 or PMKJLEBF_02045 or PMKJLEBF_01207

206. dCMP transport via diffusion (extracellular to periplasm)
   2'-deoxycytosine 5'-monophosphate(2-) [extracellular space] <-> 2'-deoxycytosine 5'-monophosphate(2-) [periplasm]
   Genes: PMKJLEBF_03476 or PMKJLEBF_02670 or PMKJLEBF_02045 or PMKJLEBF_01207

207. dGMP transport via diffusion (extracellular to periplasm)
   2'-deoxyguanosine 5'-monophosphate(2-) [extracellular space] <-> 2'-deoxyguanosine 5'-monophosphate(2-) [periplasm]
   Genes: PMKJLEBF_03476 or PMKJLEBF_02670 or PMKJLEBF_02045 or PMKJLEBF_01207

208. dTMP transport via diffusion (extracellular to periplasm)
   dTMP(2-) [extracellular space] <-> dTMP(2-) [periplasm]
   Genes: PMKJLEBF_03476 or PMKJLEBF_02670 or PMKJLEBF_02045 or PMKJLEBF_01207

209. O-Acetyl-L-serine transport via diffusion (extracellular to periplasm)
   O-acetyl-L-serine [extracellular space] <-> O-acetyl-L-serine [periplasm]
   Genes: PMKJLEBF_02045 or PMKJLEBF_01207 or PMKJLEBF_03476 or PMKJLEBF_02670

210. D-alanyl-D-alanine (DalaDala) transport via diffusion (extracellular to periplasm)
   D-alanyl-D-alanine zwitterion [extracellular space] <-> D-alanyl-D-alanine zwitterion [periplasm]
   Genes: PMKJLEBF_03476 or PMKJLEBF_02670 or PMKJLEBF_02045 or PMKJLEBF_01207

211. Malate transport via diffusion (extracellular to periplasm)
   (S)-malate(2-) [extracellular space] <-> (S)-malate(2-) [periplasm]
   Genes: PMKJLEBF_03476 or PMKJLEBF_02670 or PMKJLEBF_02045 or PMKJLEBF_01207

212. nitrate transport via diffusion (extracellular to periplasm)
   nitrate [extracellular space] <-> nitrate [periplasm]
   Genes: PMKJLEBF_02045 or PMKJLEBF_03476 or PMKJLEBF_02670 or PMKJLEBF_01207

213. ribose transport via diffusion (extracellular to periplasm)
   D-ribofuranose [extracellular space] <-> D-ribofuranose [periplasm]
   Genes: PMKJLEBF_03476 or PMKJLEBF_02670 or PMKJLEBF_02045 or PMKJLEBF_01207

214. Thiamine transport via diffusion (extracellular to periplasm)
   thiamine(1+) [extracellular space] <-> thiamine(1+) [periplasm]
   Genes: PMKJLEBF_03476 or PMKJLEBF_02670 or PMKJLEBF_02045 or PMKJLEBF_01207

215. L-xylulose transport via diffusion (extracellular to periplasm)
   L-xylulose [extracellular space] <-> L-xylulose [periplasm]
   Genes: PMKJLEBF_03476 or PMKJLEBF_02670 or PMKJLEBF_02045 or PMKJLEBF_01207

216. Allose transport via diffusion (extracellular to periplasm)
   aldehydo-D-allose [extracellular space] <-> aldehydo-D-allose [periplasm]
   Genes: PMKJLEBF_02670 or PMKJLEBF_03476 or PMKJLEBF_02045 or PMKJLEBF_01207

217. dihydroxyphenylacetaldehyde transport via diffusion (extracellular to periplasm)
   3,4-dihydroxyphenylacetaldehyde [extracellular space] <-> 3,4-dihydroxyphenylacetaldehyde [periplasm]
   Genes: PMKJLEBF_03476 or PMKJLEBF_02670 or PMKJLEBF_02045 or PMKJLEBF_01207

218. L-proline transport via diffusion (extracellular to periplasm)
   L-proline [extracellular space] <-> L-proline [periplasm]
   Genes: PMKJLEBF_02045 or PMKJLEBF_01207 or PMKJLEBF_03476 or PMKJLEBF_02670

219. guanosine transport via diffusion (extracellular to periplasm)
   guanosine [extracellular space] <-> guanosine [periplasm]
   Genes: PMKJLEBF_03476 or PMKJLEBF_02670 or PMKJLEBF_02045 or PMKJLEBF_01207

220. D-sorbitol transport via diffusion (extracellular to periplasm)
   D-glucitol [extracellular space] <-> D-glucitol [periplasm]
   Genes: PMKJLEBF_03476 or PMKJLEBF_02670 or PMKJLEBF_02045 or PMKJLEBF_01207

221. formate transport via diffusion (extracellular to periplasm)
   formate [extracellular space] <-> formate [periplasm]
   Genes: PMKJLEBF_03476 or PMKJLEBF_02670 or PMKJLEBF_02045 or PMKJLEBF_01207

222. alpha-ketoglutarate transport via diffusion (extracellular to periplasm)
   2-oxoglutarate(2-) [extracellular space] <-> 2-oxoglutarate(2-) [periplasm]
   Genes: PMKJLEBF_03476 or PMKJLEBF_02670 or PMKJLEBF_02045 or PMKJLEBF_01207

223. allantoin transport via diffusion (extracellular to periplasm)
   1-(5-hydroxy-2-oxo-2,3-dihydroimidazol-4-yl)urea [extracellular space] <-> 1-(5-hydroxy-2-oxo-2,3-dihydroimidazol-4-yl)urea [periplasm]
   Genes: PMKJLEBF_03476 or PMKJLEBF_02670 or PMKJLEBF_02045 or PMKJLEBF_01207

224. L-asparagine transport via diffusion (extracellular to periplasm)
   L-asparagine [extracellular space] <-> L-asparagine [periplasm]
   Genes: PMKJLEBF_03476 or PMKJLEBF_02670 or PMKJLEBF_02045 or PMKJLEBF_01207

225. propanal transport via diffusion (extracellular to periplasm)
   propanal [extracellular space] <-> propanal [periplasm]
   Genes: PMKJLEBF_03476 or PMKJLEBF_02670 or PMKJLEBF_02045 or PMKJLEBF_01207

226. calcium (Ca+2) transport via diffusion (extracellular to periplasm), EC 3.6.3.8
   calcium(2+) [extracellular space] <-> calcium(2+) [periplasm]
   Genes: PMKJLEBF_03476 or PMKJLEBF_02670 or PMKJLEBF_02045 or PMKJLEBF_01207

227. copper (Cu+1) transport via diffusion (extracellular to periplasm)
   copper(1+) [extracellular space] <-> copper(1+) [periplasm]
   Genes: PMKJLEBF_03476 or PMKJLEBF_02670 or PMKJLEBF_02045 or PMKJLEBF_01207

228. (R)-Propane-1,2-diol transport via diffusion (extracellular to periplasm)
   (R)-propane-1,2-diol [extracellular space] <-> (R)-propane-1,2-diol [periplasm]
   Genes: PMKJLEBF_03476 or PMKJLEBF_02670 or PMKJLEBF_02045 or PMKJLEBF_01207

229. L-Prolinylglycine transport via diffusion (extracellular to periplasm)
   L-prolinylglycine zwitterion [extracellular space] <-> L-prolinylglycine zwitterion [periplasm]
   Genes: PMKJLEBF_03476 or PMKJLEBF_02670 or PMKJLEBF_02045 or PMKJLEBF_01207

230. fructose 6-phosphate transport via diffusion (extracellular to periplasm)
   beta-D-fructofuranose 6-phosphate(2-) [extracellular space] <-> beta-D-fructofuranose 6-phosphate(2-) [periplasm]
   Genes: PMKJLEBF_03476 or PMKJLEBF_02670 or PMKJLEBF_02045 or PMKJLEBF_01207

231. D-glucosamine 6-phosphate transport via diffusion (extracellular to periplasm)
   alpha-D-glucosamine 6-phosphate(1-) [extracellular space] <-> alpha-D-glucosamine 6-phosphate(1-) [periplasm]
   Genes: PMKJLEBF_03476 or PMKJLEBF_02670 or PMKJLEBF_02045 or PMKJLEBF_01207

232. L-Cysteinylglycine transport via diffusion (extracellular to periplasm)
   L-cysteinylglycine zwitterion [extracellular space] <-> L-cysteinylglycine zwitterion [periplasm]
   Genes: PMKJLEBF_03476 or PMKJLEBF_02670 or PMKJLEBF_02045 or PMKJLEBF_01207

233. glutathione (ox) transport via diffusion (extracellular to periplasm)
   glutathione disulfide(2-) [extracellular space] <-> glutathione disulfide(2-) [periplasm]
   Genes: PMKJLEBF_03476 or PMKJLEBF_02670 or PMKJLEBF_02045 or PMKJLEBF_01207

234. glutathione transport via diffusion (extracellular to periplasm)
   glutathionate(1-) [extracellular space] <-> glutathionate(1-) [periplasm]
   Genes: PMKJLEBF_03476 or PMKJLEBF_02670 or PMKJLEBF_02045 or PMKJLEBF_01207

235. L-galactonate transport via diffusion (extracellular to periplasm)
   L-galactonate [extracellular space] <-> L-galactonate [periplasm]
   Genes: PMKJLEBF_01207 or PMKJLEBF_02045 or PMKJLEBF_02670 or PMKJLEBF_03476

236. D-Malate transport via diffusion (extracellular to periplasm)
   (R)-malate(2-) [extracellular space] <-> (R)-malate(2-) [periplasm]
   Genes: PMKJLEBF_02045 or PMKJLEBF_01207 or PMKJLEBF_03476 or PMKJLEBF_02670

237. Orotate transport via diffusion (extracellular to periplasm)
   orotate [extracellular space] <-> orotate [periplasm]
   Genes: PMKJLEBF_02045 or PMKJLEBF_02670 or PMKJLEBF_01207 or PMKJLEBF_03476

238. 5-Dehydro-D-gluconate transport via diffusion (extracellular to periplasm)
   5-dehydro-D-gluconate [extracellular space] <-> 5-dehydro-D-gluconate [periplasm]
   Genes: PMKJLEBF_02045 or PMKJLEBF_03476 or PMKJLEBF_02670 or PMKJLEBF_01207

239. tungstate transport via diffusion (extracellular to periplasm)
   tungstate [extracellular space] <-> tungstate [periplasm]
   Genes: PMKJLEBF_02670 or PMKJLEBF_01207 or PMKJLEBF_02045 or PMKJLEBF_03476

240. 5-Methylthio-D-ribose transport via proton diffusion (extracellular to periplasm)
   S-methyl-5-thio-D-ribofuranose [extracellular space] <-> S-methyl-5-thio-D-ribofuranose [periplasm]
   Genes: PMKJLEBF_02045 or PMKJLEBF_02670 or PMKJLEBF_01207 or PMKJLEBF_03476

241. propionate transport via diffusion
   propionate [extracellular space] <-> propionate [periplasm]
   Genes: PMKJLEBF_03476 or PMKJLEBF_02045 or PMKJLEBF_02670 or PMKJLEBF_01207

242. psicoselysine transporter via diffusion (extracellular)
   psicosyllysine(1+) [extracellular space] <-> psicosyllysine(1+) [periplasm]
   Genes: PMKJLEBF_02670 or PMKJLEBF_01207 or PMKJLEBF_02045 or PMKJLEBF_03476

243. thymine transport via diffusion (extracellular to periplasm)
   thymine [extracellular space] <-> thymine [periplasm]
   Genes: PMKJLEBF_03476 or PMKJLEBF_02045 or PMKJLEBF_01207 or PMKJLEBF_02670

244. L-alanyl-D-glutamate transport via diffusion (extracellular to periplasm)
   L-alanyl-D-glutamate(1-) [extracellular space] <-> L-alanyl-D-glutamate(1-) [periplasm]
   Genes: PMKJLEBF_01207 or PMKJLEBF_02045 or PMKJLEBF_03476 or PMKJLEBF_02670

245. 3-hydroxypropionate transport via diffusion (extracellular to periplasm)
   3-hydroxypropionate [extracellular space] <-> 3-hydroxypropionate [periplasm]
   Genes: PMKJLEBF_02045 or PMKJLEBF_02670 or PMKJLEBF_01207 or PMKJLEBF_03476

246. Minocycline transport via diffusion (extracellular to periplasm)
   minocycline zwitterion [extracellular space] <-> minocycline zwitterion [periplasm]
   Genes: PMKJLEBF_02045 or PMKJLEBF_03476 or PMKJLEBF_02670 or PMKJLEBF_01207

247. Doxorubicin transport via diffusion (extracellular to periplasm)
   doxorubicin [extracellular space] <-> doxorubicin [periplasm]
   Genes: PMKJLEBF_02670 or PMKJLEBF_01207 or PMKJLEBF_02045 or PMKJLEBF_03476

248. selenate transport via diffusion (extracellular to periplasm)
   selenate [extracellular space] <-> selenate [periplasm]
   Genes: PMKJLEBF_02045 or PMKJLEBF_02670 or PMKJLEBF_01207 or PMKJLEBF_03476

249. Methanol transport via diffusion (extracellular to periplasm)
   methanol [extracellular space] <-> methanol [periplasm]
   Genes: PMKJLEBF_02670 or PMKJLEBF_02045 or PMKJLEBF_01207 or PMKJLEBF_03476

250. Tetracycline transport via diffusion (extracellular to periplasm)
   tetracycline zwitterion [extracellular space] <-> tetracycline zwitterion [periplasm]
   Genes: PMKJLEBF_02670 or PMKJLEBF_03476 or PMKJLEBF_02045 or PMKJLEBF_01207

251. Chloramphenicol transport via diffusion (extracellular to periplasm)
   chloramphenicol [extracellular space] <-> chloramphenicol [periplasm]
   Genes: PMKJLEBF_01207 or PMKJLEBF_02670 or PMKJLEBF_02045 or PMKJLEBF_03476

252. L-alanyl-L-glutamate transport via diffusion (extracellular to periplasm)
   L-alanyl-L-glutamate(1-) [extracellular space] <-> L-alanyl-L-glutamate(1-) [periplasm]
   Genes: PMKJLEBF_02045 or PMKJLEBF_03476 or PMKJLEBF_02670 or PMKJLEBF_01207

253. selenite transport via diffusion (extracellular to periplasm)
   selenite(2-) [extracellular space] <-> selenite(2-) [periplasm]
   Genes: PMKJLEBF_02045 or PMKJLEBF_02670 or PMKJLEBF_01207 or PMKJLEBF_03476

254. D-tartrate transport via diffusion (extracellular to periplasm)
   D-tartrate(2-) [extracellular space] <-> D-tartrate(2-) [periplasm]
   Genes: PMKJLEBF_02045 or PMKJLEBF_01207 or PMKJLEBF_03476 or PMKJLEBF_02670

255. Biotin transport via diffusion (extracellular to periplasm)
   biotinate [extracellular space] <-> biotinate [periplasm]
   Genes: PMKJLEBF_01207 or PMKJLEBF_02045 or PMKJLEBF_03476 or PMKJLEBF_02670

256. arbutin transport via diffusion (extracellular to periplasm)
   hydroquinone O-beta-D-glucopyranoside [extracellular space] -> hydroquinone O-beta-D-glucopyranoside [periplasm]
   Genes: PMKJLEBF_01207 or PMKJLEBF_02670 or PMKJLEBF_02045 or PMKJLEBF_03476

257. pyridoxal transport via diffusion (extracellular)
   pyridoxal [extracellular space] <-> pyridoxal [periplasm]
   Genes: PMKJLEBF_01207 or PMKJLEBF_02670 or PMKJLEBF_02045 or PMKJLEBF_03476

258. pyridoxine transport via diffusion (extracellular)
   pyridoxine [extracellular space] <-> pyridoxine [periplasm]
   Genes: PMKJLEBF_01207 or PMKJLEBF_02670 or PMKJLEBF_02045 or PMKJLEBF_03476

259. D-xylonate transport via diffusion (extracellular)
   D-xylonate [extracellular space] <-> D-xylonate [periplasm]
   Genes: PMKJLEBF_02045 or PMKJLEBF_02670 or PMKJLEBF_01207

260. pyridoxamine transport via diffusion (extracellular)
   pyridoxaminium(1+) [extracellular space] <-> pyridoxaminium(1+) [periplasm]
   Genes: PMKJLEBF_01207 or PMKJLEBF_02670 or PMKJLEBF_02045 or PMKJLEBF_03476

261. Pseudouridine transport via diffusion (extracellular to periplasm)
   pseudouridine [extracellular space] <-> pseudouridine [periplasm]
   Genes: PMKJLEBF_02670 or PMKJLEBF_02045 or PMKJLEBF_01207 or PMKJLEBF_03476

262. chitobiose transport via diffusion (extracellular to periplasm)
   N,N'-diacetylchitobiose [extracellular space] <-> N,N'-diacetylchitobiose [periplasm]
   Genes: PMKJLEBF_01207 or PMKJLEBF_02670 or PMKJLEBF_02045 or PMKJLEBF_03476 or PMKJLEBF_03064

263. D-carnitine transport via diffusion (extracellular to periplasm)
   (S)-carnitine [extracellular space] <-> (S)-carnitine [periplasm]
   Genes: PMKJLEBF_02045 or PMKJLEBF_01207 or PMKJLEBF_03476 or PMKJLEBF_02670

264. Cellobiose transport via diffusion (extracellular to periplasm)
   cellobiose [extracellular space] <-> cellobiose [periplasm]
   Genes: PMKJLEBF_03476 or PMKJLEBF_02045 or PMKJLEBF_02670 or PMKJLEBF_01207

265. uric acid transport
   7H-purine-2,6,8-triol [extracellular space] <-> 7H-purine-2,6,8-triol [periplasm]
   Genes: PMKJLEBF_01207 or PMKJLEBF_03476 or PMKJLEBF_02670 or PMKJLEBF_02045

266. Fluoride transport via diffusion
   fluoride [periplasm] <-> fluoride [extracellular space]
   Genes: PMKJLEBF_03476 or PMKJLEBF_02670 or PMKJLEBF_01207 or PMKJLEBF_02045

267. L cystine transport via diffusion extracellular to periplasm
   L-cystine [extracellular space] <-> L-cystine [periplasm]
   Genes: PMKJLEBF_02670 or PMKJLEBF_03476 or PMKJLEBF_02045 or PMKJLEBF_01207

268. Quinate transport via diffusion (extracellular to periplasm)
   (-)-quinic acid [extracellular space] <-> (-)-quinic acid [periplasm]
   Genes: PMKJLEBF_01207 or PMKJLEBF_02045 or PMKJLEBF_03476 or PMKJLEBF_02670

Subsystem: Transport, Outer Membrane Porin